# Cardiolipin Biosynthesis CL(i-13:0/i-24:0/i-24:0/i-20:0) (SMP0060826, PW061776)

Organism: Homo sapiens
Category: Disease

## Description
Cardiolipin (CL) is an important component of the inner mitochondrial membrane where it constitutes about 20% of the total lipid composition. It is essential for the optimal function of numerous enzymes that are involved in mitochondrial energy metabolism. (Wikipedia) Cardiolipin biosynthesis occurs mainly in the mitochondria, but there also exists an alternative synthesis route for CDP-diacylglycerol that takes place in the endoplasmic reticulum. This second route may supplement this pathway. All membrane-localized enzymes are coloured dark green in the image. First, dihydroxyacetone phosphate (or glycerone phosphate) from glycolysis is used by the cytosolic enzyme glycerol-3-phosphate dehydrogenase [NAD(+)] to synthesize sn-glycerol 3-phosphate. Second, the mitochondrial outer membrane enzyme glycerol-3-phosphate acyltransferase esterifies an acyl-group to the sn-1 position of sn-glycerol 3-phosphate to form 1-acyl-sn-glycerol 3-phosphate (lysophosphatidic acid or LPA). Third, the enzyme 1-acyl-sn-glycerol-3-phosphate acyltransferase converts LPA into phosphatidic acid (PA or 1,2-diacyl-sn-glycerol 3-phosphate) by esterifying an acyl-group to the sn-2 position of the glycerol backbone. PA is then transferred to the inner mitochondrial membrane to continue cardiolipin synthesis. Fourth, magnesium-dependent phosphatidate cytidylyltransferase catalyzes the conversion of PA into CDP-diacylglycerol. Fifth, CDP-diacylglycerol--glycerol-3-phosphate 3-phosphatidyltransferase synthesizes phosphatidylglycerophosphate (PGP). Sixth, phosphatidylglycerophosphatase and protein-tyrosine phosphatase dephosphorylates PGP to form phosphatidylglycerol (PG). Last, cardiolipin synthase catalyzes the synthesis of cardiolipin by transferring a phosphatidyl group from a second CDP-diacylglycerol to PG. It requires a divalent metal cation cofactor. Newly synthesized cardiolipins undergo remodeling, a process carried out by the enzyme tafazzin. A mutated tafazzin gene disrupts this post-synthetic remodeling and causes Barth syndrome (BTHS), an X-linked human disease (PMID: 16973164). BTHS patients seem to lack acyl specificity and consequently, many potential cardiolipin species can exist (PMID: 16226238).

## Proteins
Phosphatidate cytidylyltransferase 2 (CDS2, O95674); Cardiolipin synthase (CRLS1, Q9UJA2); CDP-diacylglycerol--glycerol-3-phosphate 3-phosphatidyltransferase, mitochondrial (PGS1, Q32NB8); Glycerol-3-phosphate acyltransferase 1, mitochondrial (GPAM, Q9HCL2); Glycerol-3-phosphate dehydrogenase [NAD(+)], cytoplasmic (GPD1, P21695); Phosphatidylglycerophosphatase and protein-tyrosine phosphatase 1 (PTPMT1, Q8WUK0); 1-acyl-sn-glycerol-3-phosphate acyltransferase epsilon (AGPAT5, Q9NUQ2)

## Metabolites
CDP-DG(i-13:0/i-24:0); CDP-DG(i-24:0/i-20:0); CL(i-13:0/i-24:0/i-24:0/i-20:0); Coenzyme A; Cytidine monophosphate; Cytidine triphosphate; Dihydroxyacetone phosphate; Glycerol 3-phosphate; Hydrogen Ion; Isotetracosanoyl-CoA; Isotridecanoyl-CoA; LPA(i-13:0/0:0); NAD; NADH; PA(i-13:0/i-24:0); PG(i-13:0/i-24:0); PGP(i-13:0/i-24:0); Phosphate; Pyrophosphate; Water

## Steps
1. NADH + Dihydroxyacetone phosphate + Hydrogen Ion => NAD + Glycerol 3-phosphate; enzyme: Glycerol-3-phosphate dehydrogenase [NAD(+)], cytoplasmic (GPD1)
2. Isotridecanoyl-CoA + Glycerol 3-phosphate => Coenzyme A + LPA(i-13:0/0:0); enzyme: Glycerol-3-phosphate acyltransferase 1, mitochondrial (GPAM)
3. Isotetracosanoyl-CoA + LPA(i-13:0/0:0) => Coenzyme A + PA(i-13:0/i-24:0); enzyme: 1-acyl-sn-glycerol-3-phosphate acyltransferase epsilon (AGPAT5)
4. Cytidine triphosphate + PA(i-13:0/i-24:0) => CDP-DG(i-13:0/i-24:0) + Pyrophosphate; enzyme: Phosphatidate cytidylyltransferase 2 (CDS2); EC 2.7.7.41
5. CDP-DG(i-13:0/i-24:0) + Glycerol 3-phosphate => Cytidine monophosphate + PGP(i-13:0/i-24:0); enzyme: CDP-diacylglycerol--glycerol-3-phosphate 3-phosphatidyltransferase, mitochondrial (PGS1); EC 2.7.8.5
6. Water + PGP(i-13:0/i-24:0) => PG(i-13:0/i-24:0) + Phosphate; enzyme: Phosphatidylglycerophosphatase and protein-tyrosine phosphatase 1 (PTPMT1)
7. CDP-DG(i-24:0/i-20:0) + PG(i-13:0/i-24:0) => Cytidine monophosphate + CL(i-13:0/i-24:0/i-24:0/i-20:0); enzyme: Cardiolipin synthase (CRLS1)

## Linked pathways
Glycolysis via Dihydroxyacetone phosphate

## References
PMID 16678169, PMID 21173190, PMID 22409430, PMID 18238778, PMID 16460752, PMID 24549054, PMID 7772607, PMID 14702039, PMID 17974005